A KEGG organism pathway
Organism: Citrobacter rodentium (Prokaryotes > Bacteria > Enterobacteria > Citrobacter) (part 4 of 9)
Derived from the reference map by orthology, which does not show that the pathway is active here.

[Reaction sequence 36]
1) L-Glutamate <=> N-Acetyl-L-glutamate. Acetyl-CoA + L-Glutamate <=> CoA + N-Acetyl-L-glutamate (R00259, EC 2.3.1.1). Catalysed by amino-acid N-acetyltransferase: argA (ROD_28601).
2) N-Acetyl-L-glutamate <=> N-Acetyl-L-glutamate 5-phosphate. ATP + N-Acetyl-L-glutamate <=> ADP + N-Acetyl-L-glutamate 5-phosphate (R02649, EC 2.7.2.8). Catalysed by acetylglutamate kinase: argB (ROD_37861).
3) N-Acetyl-L-glutamate 5-phosphate <=> N-Acetyl-L-glutamate 5-semialdehyde. N-Acetyl-L-glutamate 5-semialdehyde + Orthophosphate + NADP+ <=> N-Acetyl-L-glutamate 5-phosphate + NADPH + H+ (R03443, EC 1.2.1.38). Catalysed by N-acetyl-gamma-glutamyl-phosphate reductase: argC (ROD_37871).
4) N-Acetyl-L-glutamate 5-semialdehyde <=> N-Acetylornithine. N-Acetylornithine + 2-Oxoglutarate <=> N-Acetyl-L-glutamate 5-semialdehyde + L-Glutamate (R02283, EC 2.6.1.11). Catalysed by acetylornithine/N-succinyldiaminopimelate aminotransferase: argD.
5) N-Acetylornithine <=> L-Ornithine. N-Acetylornithine + H2O <=> Acetate + L-Ornithine (R00669, EC 3.5.1.16). Catalysed by acetylornithine deacetylase: argE (ROD_37881).

[Reaction sequence 37]
1) IMP <=> Xanthosine 5'-phosphate. IMP + NAD+ + H2O <=> Xanthosine 5'-phosphate + NADH + H+ (R01130, EC 1.1.1.205). Catalysed by IMP dehydrogenase: guaB (ROD_24491).
2) Xanthosine 5'-phosphate <=> GMP. ATP + Xanthosine 5'-phosphate + Ammonia <=> AMP + Diphosphate + GMP (R01230, EC 6.3.5.2). Catalysed by GMP synthase (glutamine-hydrolysing): guaA (ROD_24481). Alternatively: ATP + Xanthosine 5'-phosphate + L-Glutamine + H2O <=> AMP + Diphosphate + GMP + L-Glutamate (R01231, EC 6.3.5.2). Catalysed by GMP synthase (glutamine-hydrolysing): guaA.
3) GMP <=> GDP. ATP + GMP <=> ADP + GDP (R00332, EC 2.7.4.8). Catalysed by guanylate kinase: gmk (ROD_41681).
4) GDP <=> GTP. ATP + GDP <=> ADP + GTP (R00330, EC 2.7.4.6). Catalysed by nucleoside-diphosphate kinase: ndk.

[Reaction sequence 38]
1) UMP <=> UDP. ATP + UMP <=> ADP + UDP (R00158, EC 2.7.4.22). Catalysed by uridylate kinase: pyrH (ROD_01741).
2) UDP <=> UTP. ATP + UDP <=> ADP + UTP (R00156, EC 2.7.4.6). Catalysed by nucleoside-diphosphate kinase: ndk.
3) UTP <=> CTP. ATP + UTP + Ammonia <=> ADP + Orthophosphate + CTP (R00571, EC 6.3.4.2). Catalysed by CTP synthase: pyrG (ROD_30341). Alternatively: ATP + UTP + L-Glutamine + H2O <=> ADP + Orthophosphate + CTP + L-Glutamate (R00573, EC 6.3.4.2). Catalysed by CTP synthase: pyrG.
4) CTP <=> CDP. ATP + CDP <=> ADP + CTP (R00570, EC 2.7.4.6). Catalysed by nucleoside-diphosphate kinase: ndk.

[Reaction sequence 39]
1) Putrescine <=> gamma-L-Glutamylputrescine. ATP + L-Glutamate + Putrescine <=> ADP + Orthophosphate + gamma-L-Glutamylputrescine (R07414, EC 6.3.1.11). Catalysed by gamma-glutamylputrescine synthase: puuA (ROD_03561).
2) gamma-L-Glutamylputrescine <=> gamma-Glutamyl-gamma-aminobutyraldehyde. gamma-L-Glutamylputrescine + H2O + Oxygen <=> gamma-Glutamyl-gamma-aminobutyraldehyde + Ammonia + Hydrogen peroxide (R07415, EC 1.4.3.-). Catalysed by gamma-glutamylputrescine oxidase: puuB (ROD_03601).
3) gamma-Glutamyl-gamma-aminobutyraldehyde <=> 4-(L-gamma-Glutamylamino)butanoate. gamma-Glutamyl-gamma-aminobutyraldehyde + NAD+ + H2O <=> 4-(L-gamma-Glutamylamino)butanoate + NADH + H+ (R07417, EC 1.2.1.99). Catalysed by 4-(gamma-glutamylamino)butanal dehydrogenase: puuC (ROD_03591). Alternatively: gamma-Glutamyl-gamma-aminobutyraldehyde + NADP+ + H2O <=> 4-(L-gamma-Glutamylamino)butanoate + NADPH + H+ (R07418, EC 1.2.1.99). Catalysed by 4-(gamma-glutamylamino)butanal dehydrogenase: puuC.
4) 4-(L-gamma-Glutamylamino)butanoate <=> 4-Aminobutanoate. 4-(L-gamma-Glutamylamino)butanoate + H2O <=> 4-Aminobutanoate + L-Glutamate (R07419, EC 3.5.1.94). Catalysed by gamma-glutamyl-gamma-aminobutyrate hydrolase: puuD (ROD_03571).

[Reaction sequence 40]
1) D-Glucuronate <=> D-Fructuronate (R01482, EC 5.3.1.12). Catalysed by glucuronate isomerase: uxaC (ROD_14831), uxaC (ROD_47951).
2) D-Fructuronate <=> D-Mannonate. D-Mannonate + NAD+ <=> D-Fructuronate + NADH + H+ (R02454, EC 1.1.1.57). Catalysed by fructuronate reductase: ROD_14851.
3) D-Mannonate <=> 2-Dehydro-3-deoxy-D-gluconate. D-Mannonate <=> 2-Dehydro-3-deoxy-D-gluconate + H2O (R05606, EC 4.2.1.8). Catalysed by mannonate dehydratase: uxuA (ROD_23021), ROD_46091.
4) 2-Dehydro-3-deoxy-D-gluconate <=> 2-Dehydro-3-deoxy-6-phospho-D-gluconate. ATP + 2-Dehydro-3-deoxy-D-gluconate <=> ADP + 2-Dehydro-3-deoxy-6-phospho-D-gluconate (R01541, EC 2.7.1.45). Catalysed by 2-dehydro-3-deoxygluconokinase: kdgK (ROD_42811).
5) 2-Dehydro-3-deoxy-6-phospho-D-gluconate <=> Pyruvate + D-Glyceraldehyde 3-phosphate. 2-Dehydro-3-deoxy-6-phospho-D-gluconate <=> D-Glyceraldehyde 3-phosphate + Pyruvate (R05605, EC 4.1.2.14). Catalysed by 2-dehydro-3-deoxyphosphogluconate aldolase / (4S)-4-hydroxy-2-oxoglutarate aldolase: eda (ROD_18901).

[Reaction sequence 41]
1) Sedoheptulose 7-phosphate <=> D-glycero-beta-D-manno-Heptose 7-phosphate (R05645, EC 5.3.1.28). Catalysed by D-sedoheptulose 7-phosphate isomerase: gmhA (ROD_02231).
2) D-glycero-beta-D-manno-Heptose 7-phosphate <=> D-glycero-beta-D-manno-Heptose 1,7-bisphosphate. ATP + D-glycero-beta-D-manno-Heptose 7-phosphate <=> ADP + D-glycero-beta-D-manno-Heptose 1,7-bisphosphate (R05646, EC 2.7.1.167). Catalysed by D-beta-D-heptose 7-phosphate kinase / D-beta-D-heptose 1-phosphate adenosyltransferase: hldE (ROD_35951).
3) D-glycero-beta-D-manno-Heptose 1,7-bisphosphate <=> D-glycero-beta-D-manno-Heptose 1-phosphate. D-glycero-beta-D-manno-Heptose 1,7-bisphosphate + H2O <=> D-glycero-beta-D-manno-Heptose 1-phosphate + Orthophosphate (R05647, EC 3.1.3.82). Catalysed by D-glycero-D-manno-heptose 1,7-bisphosphate phosphatase: gmhB (ROD_02101).
4) D-glycero-beta-D-manno-Heptose 1-phosphate <=> ADP-D-glycero-beta-D-manno-heptose. ATP + D-glycero-beta-D-manno-Heptose 1-phosphate <=> Diphosphate + ADP-D-glycero-beta-D-manno-heptose (R05644, EC 2.7.7.70). Catalysed by D-beta-D-heptose 7-phosphate kinase / D-beta-D-heptose 1-phosphate adenosyltransferase: hldE.
5) ADP-D-glycero-beta-D-manno-heptose <=> ADP-L-glycero-beta-D-manno-heptose (R05176, EC 5.1.3.20). Catalysed by ADP-L-glycero-D-manno-heptose 6-epimerase: rfaD (ROD_41981).

[Reaction sequence 42]
1) L-Aspartate <=> Iminoaspartate. L-Aspartate + Oxygen <=> Iminoaspartate + Hydrogen peroxide (R00481, EC 1.4.3.16). Catalysed by L-aspartate oxidase: nadB (ROD_25211).
2) Iminoaspartate <=> Quinolinate. Quinolinate + 2 H2O + Orthophosphate <=> Iminoaspartate + Glycerone phosphate (R04292, EC 2.5.1.72). Catalysed by quinolinate synthase: nadA (ROD_07381).
3) Quinolinate <=> Nicotinate D-ribonucleotide. Nicotinate D-ribonucleotide + Diphosphate + CO2 <=> Quinolinate + 5-Phospho-alpha-D-ribose 1-diphosphate (R03348, EC 2.4.2.19). Catalysed by nicotinate-nucleotide pyrophosphorylase (carboxylating): nadC (ROD_01131).
4) Nicotinate D-ribonucleotide <=> Deamino-NAD+. ATP + Nicotinate D-ribonucleotide <=> Diphosphate + Deamino-NAD+ (R03005, EC 2.7.7.1, 2.7.7.18). Catalysed by nicotinate-nucleotide adenylyltransferase: nadD (ROD_06591); HTH-type transcriptional regulator, transcriptional repressor of NAD biosynthesis genes: nadR (ROD_49131).
5) Deamino-NAD+ <=> NAD+. ATP + Deamino-NAD+ + Ammonia <=> AMP + Diphosphate + NAD+ (R00189, EC 6.3.1.5). Catalysed by NAD+ synthase: nadE (ROD_13161).

[Reaction sequence 43]
1) L-Valine <=> 3-Methyl-2-oxobutanoic acid. Reaction R01214 (ilvE), as in step 5 of reaction sequence 7.
2) 3-Methyl-2-oxobutanoic acid <=> 2-Dehydropantoate. 5,10-Methylenetetrahydrofolate + 3-Methyl-2-oxobutanoic acid + H2O <=> Tetrahydrofolate + 2-Dehydropantoate (R01226, EC 2.1.2.11). Catalysed by 3-methyl-2-oxobutanoate hydroxymethyltransferase: panB (ROD_01451).
3) 2-Dehydropantoate <=> (R)-Pantoate. (R)-Pantoate + NADP+ <=> 2-Dehydropantoate + NADPH + H+ (R02472, EC 1.1.1.169). Catalysed by 2-dehydropantoate 2-reductase: panE (ROD_04741).
4) New starting compound: L-Aspartate <=> beta-Alanine. L-Aspartate <=> beta-Alanine + CO2 (R00489, EC 4.1.1.11). Catalysed by aspartate 1-decarboxylase: panD (ROD_01431).
5) (R)-Pantoate + beta-Alanine <=> Pantothenate. ATP + (R)-Pantoate + beta-Alanine <=> AMP + Diphosphate + Pantothenate (R02473, EC 6.3.2.1). Catalysed by pantoate--beta-alanine ligase: panC (ROD_01441).

[Reaction sequence 44]
1) Pantothenate <=> D-4'-Phosphopantothenate. ATP + Pantothenate <=> ADP + D-4'-Phosphopantothenate (R03018, EC 2.7.1.33). Catalysed by type I pantothenate kinase: coaA (ROD_37751).
2) D-4'-Phosphopantothenate <=> (R)-4'-Phosphopantothenoyl-L-cysteine. CTP + D-4'-Phosphopantothenate + L-Cysteine <=> CMP + Diphosphate + (R)-4'-Phosphopantothenoyl-L-cysteine (R04231, EC 6.3.2.5). Catalysed by phosphopantothenoylcysteine decarboxylase / phosphopantothenate---cysteine ligase: coaBC (ROD_41761).
3) (R)-4'-Phosphopantothenoyl-L-cysteine <=> Pantetheine 4'-phosphate. (R)-4'-Phosphopantothenoyl-L-cysteine <=> Pantetheine 4'-phosphate + CO2 (R03269, EC 4.1.1.36). Catalysed by phosphopantothenoylcysteine decarboxylase / phosphopantothenate---cysteine ligase: coaBC.
4) Pantetheine 4'-phosphate <=> Dephospho-CoA. ATP + Pantetheine 4'-phosphate <=> Diphosphate + Dephospho-CoA (R03035, EC 2.7.7.3). Catalysed by pantetheine-phosphate adenylyltransferase: coaD (ROD_41821).
5) Dephospho-CoA <=> CoA. ATP + Dephospho-CoA <=> ADP + CoA (R00130, EC 2.7.1.24). Catalysed by dephospho-CoA kinase: coaE (ROD_01081).

[Reaction sequence 45]
1) Pimeloyl-[acyl-carrier protein] <=> 8-Amino-7-oxononanoate. Pimeloyl-[acyl-carrier protein] + L-Alanine <=> 8-Amino-7-oxononanoate + Acyl-carrier protein + CO2 (R10124, EC 2.3.1.47). Catalysed by 8-amino-7-oxononanoate synthase: bioF (ROD_07771).
2) New starting compound: Pimeloyl-CoA <=> 8-Amino-7-oxononanoate. Pimeloyl-CoA + L-Alanine <=> 8-Amino-7-oxononanoate + CoA + CO2 (R03210, EC 2.3.1.47). Catalysed by 8-amino-7-oxononanoate synthase: bioF.
3) 8-Amino-7-oxononanoate <=> 7,8-Diaminononanoate. S-Adenosyl-L-methionine + 8-Amino-7-oxononanoate <=> S-Adenosyl-4-methylthio-2-oxobutanoate + 7,8-Diaminononanoate (R03231, EC 2.6.1.62). Catalysed by adenosylmethionine---8-amino-7-oxononanoate aminotransferase: bioA (ROD_07751).
4) 7,8-Diaminononanoate <=> Dethiobiotin. ATP + 7,8-Diaminononanoate + CO2 <=> ADP + Orthophosphate + Dethiobiotin (R03182, EC 6.3.3.3). Catalysed by dethiobiotin synthetase: bioD (ROD_07791), ROD_14721.
5) Dethiobiotin <=> Biotin. Dethiobiotin + Sulfur donor + 2 S-Adenosyl-L-methionine + 2 e- + 2 H+ <=> Biotin + 2 L-Methionine + 2 5'-Deoxyadenosine (R01078, EC 2.8.1.6). Catalysed by biotin synthase: bioB (ROD_07761).

[Reaction sequence 46]
1) Ascorbate <=> L-Ascorbate 6-phosphate. Protein N(pi)-phospho-L-histidine + Ascorbate <=> Protein histidine + L-Ascorbate 6-phosphate (R07671, EC 2.7.1.194). Catalysed by ascorbate PTS system EIIA or EIIAB component: ROD_27051, ulaC (ROD_32491); ascorbate PTS system EIIB component: ROD_08681, ROD_09681, ROD_27041, ulaB (ROD_32481); ascorbate PTS system EIIC component: ROD_08671, ROD_09671, ROD_27031, ulaA (ROD_32471).
2) L-Ascorbate 6-phosphate <=> 3-Dehydro-L-gulonate 6-phosphate. L-Ascorbate 6-phosphate + H2O <=> 3-Dehydro-L-gulonate 6-phosphate (R07677, EC 3.1.1.-). Catalysed by L-ascorbate 6-phosphate lactonase: ulaG (ROD_32461).
3) 3-Dehydro-L-gulonate 6-phosphate <=> L-Xylulose 5-phosphate. 3-Dehydro-L-gulonate 6-phosphate + H+ <=> L-Xylulose 5-phosphate + CO2 (R07125, EC 4.1.1.85). Catalysed by 3-dehydro-L-gulonate-6-phosphate decarboxylase: ulaD (ROD_32501).
4) L-Xylulose 5-phosphate <=> L-Ribulose 5-phosphate. L-Ribulose 5-phosphate <=> L-Xylulose 5-phosphate (R03244, EC 5.1.3.22). Catalysed by L-ribulose-5-phosphate 3-epimerase: ulaE (ROD_32511).
5) L-Ribulose 5-phosphate <=> D-Xylulose 5-phosphate (R05850, EC 5.1.3.4). Catalysed by L-ribulose-5-phosphate 4-epimerase: araD (ROD_00671), ulaF (ROD_32521).

[Reaction sequence 47]
1) D-Galactonate <=> 2-Dehydro-3-deoxy-D-galactonate. D-Galactonate <=> 2-Dehydro-3-deoxy-D-galactonate + H2O (R03033, EC 4.2.1.6). Catalysed by galactonate dehydratase: dgoD (ROD_40331).
2) 2-Dehydro-3-deoxy-D-galactonate <=> 2-Dehydro-3-deoxy-6-phospho-D-galactonate. ATP + 2-Dehydro-3-deoxy-D-galactonate <=> ADP + 2-Dehydro-3-deoxy-6-phospho-D-galactonate (R03387, EC 2.7.1.58). Catalysed by 2-dehydro-3-deoxygalactonokinase: dgoK (ROD_40311), ROD_48431.
3) 2-Dehydro-3-deoxy-6-phospho-D-galactonate <=> D-Glyceraldehyde 3-phosphate. 2-Dehydro-3-deoxy-6-phospho-D-galactonate <=> Pyruvate + D-Glyceraldehyde 3-phosphate (R01064, EC 4.1.2.21). Catalysed by 2-dehydro-3-deoxyphosphogalactonate aldolase: dgoA (ROD_40321), dgoA (ROD_48441).
4) D-Glyceraldehyde 3-phosphate <=> 3-Phospho-D-glyceroyl phosphate. Reaction R01061 (gapA, gapC), as in step 6 of reaction sequence 11.
5) 3-Phospho-D-glyceroyl phosphate <=> 3-Phospho-D-glycerate. Reaction R01512 (pgk), as in step 7 of reaction sequence 11.

[Reaction sequence 48]
1) Nitrate <=> Nitrite. Nitrite + Acceptor + H2O <=> Nitrate + Reduced acceptor (R00798, EC 1.7.99.-). Catalysed by nitrate reductase / nitrite oxidoreductase, alpha subunit: narZ (ROD_15691), narG (ROD_17821); nitrate reductase / nitrite oxidoreductase, beta subunit: narY (ROD_15701), narH (ROD_17811); assimilatory nitrate reductase catalytic subunit: nasA (ROD_17871); nitrate reductase gamma subunit: narV (ROD_15721), narI (ROD_17791); nitrate reductase (cytochrome): napA (ROD_23371); nitrate reductase (cytochrome), electron transfer subunit: napB (ROD_23341). Alternatively: Nitrate + Hydroquinone <=> Nitrite + Quinone + H2O (R09497, EC 1.7.5.1). Catalysed by nitrate reductase / nitrite oxidoreductase, alpha subunit: narZ, narG; nitrate reductase / nitrite oxidoreductase, beta subunit: narY, narH; nitrate reductase gamma subunit: narV, narI. Alternatively: 2 Ferrocytochrome + Nitrate <=> 2 Ferricytochrome + Nitrite + H2O (R03071, EC 1.9.6.1). Catalysed by nitrate reductase (cytochrome): napA.
2) Nitrite <=> Ammonia. Ammonia + 3 NAD+ + 2 H2O <=> Nitrite + 3 NADH + 3 H+ (R00787, EC 1.7.1.15, 1.7.1.4). Catalysed by nitrite reductase [NAD(P)H]: nasB (ROD_17881); nitrite reductase (NADH) large subunit: nirB (ROD_44441); nitrite reductase (NADH) small subunit: nirD (ROD_44431). Alternatively: Ammonia + 2 H2O + 6 Ferricytochrome c <=> Nitrite + 6 Ferrocytochrome c + 6 H+ (R05712, EC 1.7.2.2). Catalysed by nitrite reductase (cytochrome c-552): nrfA (ROD_34581).

[Reaction sequence 49]
1) D-Galacturonate <=> D-Tagaturonate (R01983, EC 5.3.1.12). Catalysed by glucuronate isomerase: uxaC.
2) D-Tagaturonate <=> D-Altronate. D-Altronate + NAD+ <=> D-Tagaturonate + NADH + H+ (R02555, EC 1.1.1.58). Catalysed by tagaturonate reductase: uxaB (ROD_15221).
3) D-Altronate <=> 2-Dehydro-3-deoxy-D-gluconate. D-Altronate <=> 2-Dehydro-3-deoxy-D-gluconate + H2O (R01540, EC 4.2.1.7). Catalysed by altronate hydrolase: uxaA (ROD_47961).
4) 2-Dehydro-3-deoxy-D-gluconate <=> 2-Dehydro-3-deoxy-6-phospho-D-gluconate. Reaction R01541 (kdgK), as in step 4 of reaction sequence 40.
5) 2-Dehydro-3-deoxy-6-phospho-D-gluconate <=> Pyruvate + D-Glyceraldehyde 3-phosphate. Reaction R05605 (eda), as in step 5 of reaction sequence 40.

[Reaction sequence 50]
1) L-Arginine <=> N2-Succinyl-L-arginine. Succinyl-CoA + L-Arginine <=> CoA + N2-Succinyl-L-arginine (R00832, EC 2.3.1.109). Catalysed by arginine N-succinyltransferase: astA (ROD_13101).
2) N2-Succinyl-L-arginine <=> N2-Succinyl-L-ornithine. N2-Succinyl-L-arginine + 2 H2O <=> N2-Succinyl-L-ornithine + CO2 + 2 Ammonia (R04189, EC 3.5.3.23). Catalysed by succinylarginine dihydrolase: astB (ROD_13121).
3) N2-Succinyl-L-ornithine <=> N-Succinyl-L-glutamate 5-semialdehyde. N2-Succinyl-L-ornithine + 2-Oxoglutarate <=> N-Succinyl-L-glutamate 5-semialdehyde + L-Glutamate (R04217, EC 2.6.1.81). Catalysed by succinylornithine aminotransferase: astC (ROD_13091).
4) N-Succinyl-L-glutamate 5-semialdehyde <=> N-Succinyl-L-glutamate. N-Succinyl-L-glutamate 5-semialdehyde + NAD+ + H2O <=> N-Succinyl-L-glutamate + NADH + H+ (R05049, EC 1.2.1.71). Catalysed by succinylglutamic semialdehyde dehydrogenase: astD (ROD_13111).
5) N-Succinyl-L-glutamate <=> L-Glutamate. N-Succinyl-L-glutamate + H2O <=> L-Glutamate + Succinate (R00411, EC 3.5.1.96). Catalysed by succinylglutamate desuccinylase: astE (ROD_13131).

[Reaction sequence 51]
1) GTP <=> (8S)-3',8-Cyclo-7,8-dihydroguanosine 5'-triphosphate. GTP + S-Adenosyl-L-methionine + Reduced acceptor <=> (8S)-3',8-Cyclo-7,8-dihydroguanosine 5'-triphosphate + 5'-Deoxyadenosine + L-Methionine + Acceptor (R09394, EC 4.1.99.22). Catalysed by GTP 3',8-cyclase: moaA (ROD_07821).
2) (8S)-3',8-Cyclo-7,8-dihydroguanosine 5'-triphosphate <=> Precursor Z. (8S)-3',8-Cyclo-7,8-dihydroguanosine 5'-triphosphate + H2O <=> Precursor Z + Diphosphate (R11372, EC 4.6.1.17). Catalysed by cyclic pyranopterin monophosphate synthase: moaC (ROD_07841).
3) Precursor Z <=> Molybdopterin. Precursor Z + 2 Thiocarboxy-[sulfur-carrier protein] <=> Molybdopterin + 2 Sulfur-carrier protein (R09395, EC 2.8.1.12). Catalysed by molybdopterin synthase catalytic subunit: moaE (ROD_07861).
4) Molybdopterin <=> Adenylated molybdopterin. ATP + Molybdopterin <=> Diphosphate + Adenylated molybdopterin (R09726, EC 2.7.7.75). Catalysed by molybdopterin adenylyltransferase: moaB (ROD_07831); molybdopterin adenylyltransferase: mog (ROD_00071).
5) Adenylated molybdopterin <=> Molybdoenzyme molybdenum cofactor. Adenylated molybdopterin + Molybdate <=> Molybdoenzyme molybdenum cofactor + AMP + H2O (R09735, EC 2.10.1.1). Catalysed by molybdopterin molybdotransferase: moeA (ROD_08321).

[Reaction sequence 52]
1) IMP <=> N6-(1,2-Dicarboxyethyl)-AMP. GTP + IMP + L-Aspartate <=> GDP + Orthophosphate + N6-(1,2-Dicarboxyethyl)-AMP (R01135, EC 6.3.4.4). Catalysed by adenylosuccinate synthase: purA (ROD_32371).
2) N6-(1,2-Dicarboxyethyl)-AMP <=> AMP. N6-(1,2-Dicarboxyethyl)-AMP <=> Fumarate + AMP (R01083, EC 4.3.2.2). Catalysed by adenylosuccinate lyase: purB.
3) AMP <=> ADP. ATP + AMP <=> 2 ADP (R00127, EC 2.7.4.3). Catalysed by adenylate kinase: adk (ROD_05321).
4) ADP <=> ATP. ATP + NDP <=> ADP + Nucleoside triphosphate (R00331, EC 2.7.4.6). Catalysed by nucleoside-diphosphate kinase: ndk.

[Reaction sequence 53]
1) L-Arginine <=> Agmatine. L-Arginine <=> Agmatine + CO2 (R00566, EC 4.1.1.19). Catalysed by arginine decarboxylase: speA (ROD_50481).
2) Agmatine <=> Putrescine. Agmatine + H2O <=> Putrescine + Urea (R01157, EC 3.5.3.11). Catalysed by agmatinase: speB (ROD_50491).
3) New starting compound: S-Adenosyl-L-methionine <=> S-Adenosylmethioninamine. S-Adenosyl-L-methionine + H+ <=> S-Adenosylmethioninamine + CO2 (R00178, EC 4.1.1.50). Catalysed by S-adenosylmethionine decarboxylase: speD (ROD_01311).
4) S-Adenosylmethioninamine + Putrescine <=> Spermidine. S-Adenosylmethioninamine + Putrescine <=> 5'-Methylthioadenosine + Spermidine (R01920, EC 2.5.1.16). Catalysed by spermidine synthase: speE (ROD_01321).

[Reaction sequence 54]
1) D-Ribulose 5-phosphate <=> D-Arabinose 5-phosphate. D-Arabinose 5-phosphate <=> D-Ribulose 5-phosphate (R01530, EC 5.3.1.13). Catalysed by arabinose-5-phosphate isomerase: kdsD (ROD_46231).
2) D-Arabinose 5-phosphate <=> 3-Deoxy-D-manno-octulosonate 8-phosphate. 3-Deoxy-D-manno-octulosonate 8-phosphate + Orthophosphate <=> Phosphoenolpyruvate + D-Arabinose 5-phosphate + H2O (R03254, EC 2.5.1.55). Catalysed by 2-dehydro-3-deoxyphosphooctonate aldolase (KDO 8-P synthase): kdsA (ROD_17981).
3) 3-Deoxy-D-manno-octulosonate 8-phosphate <=> 3-Deoxy-D-manno-octulosonate. 3-Deoxy-D-manno-octulosonate 8-phosphate + H2O <=> 3-Deoxy-D-manno-octulosonate + Orthophosphate (R03350, EC 3.1.3.45). Catalysed by 3-deoxy-D-manno-octulosonate 8-phosphate phosphatase (KDO 8-P phosphatase): kdsC (ROD_46221).
4) 3-Deoxy-D-manno-octulosonate <=> CMP-3-deoxy-D-manno-octulosonate. CTP + 3-Deoxy-D-manno-octulosonate <=> Diphosphate + CMP-3-deoxy-D-manno-octulosonate (R03351, EC 2.7.7.38). Catalysed by 3-deoxy-manno-octulosonate cytidylyltransferase (CMP-KDO synthetase): kdsB (ROD_09861).

[Reaction sequence 55 (genes listed for only part of it)]
1) L-Histidine <=> Urocanate. L-Histidine <=> Urocanate + Ammonia (R01168, EC 4.3.1.3). Catalysed by histidine ammonia-lyase: hutH (ROD_07731).
2) Urocanate <=> 4-Imidazolone-5-propanoate. 4-Imidazolone-5-propanoate <=> Urocanate + H2O (R02914, EC 4.2.1.49). Catalysed by urocanate hydratase: hutU (ROD_07721).
3) 4-Imidazolone-5-propanoate <=> N-Formimino-L-glutamate. 4-Imidazolone-5-propanoate + H2O <=> N-Formimino-L-glutamate (R02288, EC 3.5.2.7). Catalysed by imidazolonepropionase: hutI (ROD_07691).
4) N-Formimino-L-glutamate <=> N-Formyl-L-glutamate. Reaction R02286. No gene is listed for this step.
5) N-Formyl-L-glutamate <=> L-Glutamate. Reaction R00525. No gene is listed for this step.
- Alternative to steps 4-5: N-Formimino-L-glutamate <=> L-Glutamate. N-Formimino-L-glutamate + H2O <=> L-Glutamate + Formamide (R02285, EC 3.5.3.8). Catalysed by formiminoglutamase: hutG (ROD_07701).

[Reaction sequence 56]
1) Sulfate <=> Adenylyl sulfate. ATP + Sulfate <=> Diphosphate + Adenylyl sulfate (R00529, EC 2.7.7.4). Catalysed by sulfate adenylyltransferase subunit 1: cysN (ROD_30581); sulfate adenylyltransferase subunit 2: cysD (ROD_30571).
2) Adenylyl sulfate <=> 3'-Phosphoadenylyl sulfate. ATP + Adenylyl sulfate <=> ADP + 3'-Phosphoadenylyl sulfate (R00509, EC 2.7.1.25). Catalysed by adenylylsulfate kinase: cysC (ROD_30591).
3) 3'-Phosphoadenylyl sulfate <=> Sulfite. Thioredoxin + 3'-Phosphoadenylyl sulfate <=> Thioredoxin disulfide + Sulfite + Adenosine 3',5'-bisphosphate (R02021, EC 1.8.4.8). Catalysed by phosphoadenosine phosphosulfate reductase: cysH (ROD_30441).
4) Sulfite <=> Hydrogen sulfide. Hydrogen sulfide + 3 NADP+ + 3 H2O <=> Sulfite + 3 NADPH + 3 H+ (R00858, EC 1.8.1.2). Catalysed by sulfite reductase (NADPH) flavoprotein alpha-component: cysJ (ROD_30421); sulfite reductase (NADPH) hemoprotein beta-component: cysI (ROD_30431).

[Reaction sequence 57]
1) Glycine + Lipoylprotein <=> [Protein]-S8-aminomethyldihydrolipoyllysine + CO2 (R03425, EC 1.4.4.2). Catalysed by glycine cleavage system P protein (glycine dehydrogenase): gcvP (ROD_49301).
2) [Protein]-S8-aminomethyldihydrolipoyllysine + Tetrahydrofolate <=> Dihydrolipoylprotein + 5,10-Methylenetetrahydrofolate + Ammonia (R04125, EC 2.1.2.10). Catalysed by glycine cleavage system T protein (aminomethyltransferase): gcvT (ROD_49281).
3) Dihydrolipoylprotein <=> Lipoylprotein. Dihydrolipoylprotein + NAD+ <=> Lipoylprotein + NADH + H+ (R03815, EC 1.8.1.4). Catalysed by dihydrolipoyl dehydrogenase: lpdA.
4) From the substrate of step 2: Glycine + Tetrahydrofolate <=> Ammonia + 5,10-Methylenetetrahydrofolate. Glycine + Tetrahydrofolate + NAD+ <=> 5,10-Methylenetetrahydrofolate + Ammonia + CO2 + NADH + H+ (R01221, EC 1.4.1.27). Catalysed by glycine cleavage system P protein (glycine dehydrogenase): gcvP; dihydrolipoyl dehydrogenase: lpdA; glycine cleavage system T protein (aminomethyltransferase): gcvT; glycine cleavage system H protein: gcvH (ROD_49291).

[Reaction sequence 58]
1) D-Galactose <=> alpha-D-Galactose (R10619, EC 5.1.3.3). Catalysed by aldose 1-epimerase: galM (ROD_07521), ROD_38821.
2) alpha-D-Galactose <=> alpha-D-Galactose 1-phosphate. ATP + alpha-D-Galactose <=> ADP + alpha-D-Galactose 1-phosphate (R01092, EC 2.7.1.6). Catalysed by galactokinase: galK (ROD_07531).
3) alpha-D-Galactose 1-phosphate + UDP-glucose <=> UDP-alpha-D-galactose + D-Glucose 1-phosphate. UDP-glucose + alpha-D-Galactose 1-phosphate <=> D-Glucose 1-phosphate + UDP-alpha-D-galactose (R00955, EC 2.7.7.12). Catalysed by UDPglucose--hexose-1-phosphate uridylyltransferase: galT (ROD_07541).
4) UDP-alpha-D-galactose <=> UDP-glucose. UDP-glucose <=> UDP-alpha-D-galactose (R00291, EC 5.1.3.2). Catalysed by UDP-glucose 4-epimerase: galE (ROD_07551).

[Reaction sequence 59]
1) 3-Methyl-2-oxobutanoic acid + Acetyl-CoA <=> alpha-Isopropylmalate. alpha-Isopropylmalate + CoA <=> Acetyl-CoA + 3-Methyl-2-oxobutanoic acid + H2O (R01213, EC 2.3.3.13). Catalysed by 2-isopropylmalate synthase: leuA (ROD_00821).
2) alpha-Isopropylmalate => (2R,3S)-3-Isopropylmalate. alpha-Isopropylmalate <=> 2-Isopropylmaleate + H2O (R03968, EC 4.2.1.33). Catalysed by 3-isopropylmalate/(R)-2-methylmalate dehydratase large subunit: leuC (ROD_00801); 3-isopropylmalate/(R)-2-methylmalate dehydratase small subunit: leuD (ROD_00791). Then: (2R,3S)-3-Isopropylmalate <=> 2-Isopropylmaleate + H2O (R04001, EC 4.2.1.33). Catalysed by 3-isopropylmalate/(R)-2-methylmalate dehydratase large subunit: leuC; 3-isopropylmalate/(R)-2-methylmalate dehydratase small subunit: leuD.
3) (2R,3S)-3-Isopropylmalate <=> 4-Methyl-2-oxopentanoate. (2R,3S)-3-Isopropylmalate + NAD+ <=> (2S)-2-Isopropyl-3-oxosuccinate + NADH + H+ (R04426, EC 1.1.1.85). Catalysed by 3-isopropylmalate dehydrogenase: leuB (ROD_00811), ROD_12401. Then: 4-Methyl-2-oxopentanoate + CO2 <=> (2S)-2-Isopropyl-3-oxosuccinate (R01652). Non-enzymatic.

[Reaction sequence 60 (genes listed for only part of it)]
1) Acetyl-CoA <=> Malonyl-CoA. ATP + Acetyl-CoA + HCO3- <=> ADP + Orthophosphate + Malonyl-CoA (R00742, EC 6.4.1.2). Catalysed by acetyl-CoA carboxylase, biotin carboxylase subunit: accC (ROD_45581); acetyl-CoA carboxylase carboxyl transferase subunit alpha: accA (ROD_01881); acetyl-CoA carboxylase carboxyl transferase subunit beta: accD (ROD_27281); acetyl-CoA carboxylase biotin carboxyl carrier protein: accB (ROD_45591).
2) Malonyl-CoA <=> Malonyl-[acyl-carrier protein]. Malonyl-CoA + Acyl-carrier protein <=> CoA + Malonyl-[acyl-carrier protein] (R01626, EC 2.3.1.39). Catalysed by [acyl-carrier-protein] S-malonyltransferase: fabD (ROD_11541).
3) From the substrate of step 1: Acetyl-CoA <=> Acetyl-[acyl-carrier protein]. Reaction R01624. No gene is listed for this step.
4) Acetyl-[acyl-carrier protein] + Malonyl-[acyl-carrier protein] <=> Acetoacetyl-[acp]. Reaction R04355 (fabB, ROD_43281, fabF, ROD_35111, ROD_43251), as in step 1 of reaction sequence 1.
- Alternative to steps 3-4: Acetyl-CoA + Malonyl-[acyl-carrier protein] <=> Acetoacetyl-[acp]. Acetyl-CoA + Malonyl-[acyl-carrier protein] <=> Acetoacetyl-[acp] + CoA + CO2 (R10707, EC 2.3.1.180). Catalysed by 3-oxoacyl-[acyl-carrier-protein] synthase III: fabH (ROD_11531).

[Reaction sequence 61]
1) Pyruvate + Thiamin diphosphate => 2-(alpha-Hydroxyethyl)thiamine diphosphate. Pyruvate + Thiamin diphosphate <=> 2-(alpha-Hydroxyethyl)thiamine diphosphate + CO2 (R00014, EC 1.2.4.1, 2.2.1.6). Catalysed by pyruvate dehydrogenase E1 component: aceE (ROD_01201); acetolactate synthase I/II/III large subunit: ilvI, ilvG, ilvB; acetolactate synthase I/III small subunit: ilvH, ilvN; acetolactate synthase II small subunit: ilvM.
2) 2-(alpha-Hydroxyethyl)thiamine diphosphate + Enzyme N6-(lipoyl)lysine <=> [Dihydrolipoyllysine-residue acetyltransferase] S-acetyldihydrolipoyllysine + Thiamin diphosphate (R03270, EC 1.2.4.1). Catalysed by pyruvate dehydrogenase E1 component: aceE.
3) [Dihydrolipoyllysine-residue acetyltransferase] S-acetyldihydrolipoyllysine => Acetyl-CoA + Enzyme N6-(dihydrolipoyl)lysine. Acetyl-CoA + Enzyme N6-(dihydrolipoyl)lysine <=> CoA + [Dihydrolipoyllysine-residue acetyltransferase] S-acetyldihydrolipoyllysine (R02569, EC 2.3.1.12). Catalysed by pyruvate dehydrogenase E2 component (dihydrolipoyllysine-residue acetyltransferase): aceF (ROD_01211).
- Alternative to steps 1-3: Pyruvate <=> Acetyl-CoA. Pyruvate + CoA + NAD+ <=> Acetyl-CoA + CO2 + NADH + H+ (R00209, EC 1.2.1.104). Catalysed by pyruvate dehydrogenase E1 component: aceE; dihydrolipoyl dehydrogenase: lpdA; pyruvate dehydrogenase E2 component (dihydrolipoyllysine-residue acetyltransferase): aceF. Alternatively: 2 Reduced ferredoxin + Acetyl-CoA + CO2 + 2 H+ <=> 2 Oxidized ferredoxin + Pyruvate + CoA (R01196, EC 1.2.7.1). Catalysed by pyruvate-ferredoxin/flavodoxin oxidoreductase: ROD_16441. Alternatively: Pyruvate + CoA + Oxidized flavodoxin <=> Acetyl-CoA + CO2 + Reduced flavodoxin (R10866, EC 1.2.8.1). Catalysed by pyruvate-ferredoxin/flavodoxin oxidoreductase: ROD_16441.
4) Enzyme N6-(dihydrolipoyl)lysine <=> Enzyme N6-(lipoyl)lysine. Reaction R07618 (lpdA), as in step 6 of reaction sequence 4.

[Reaction sequence 62]
1) D-Glucose 1-phosphate <=> dTDP-glucose. dTTP + D-Glucose 1-phosphate <=> Diphosphate + dTDP-glucose (R02328, EC 2.7.7.24). Catalysed by glucose-1-phosphate thymidylyltransferase: rfbA (ROD_21751), rffH (ROD_39581).
2) dTDP-glucose <=> dTDP-4-oxo-6-deoxy-D-glucose. dTDP-glucose <=> dTDP-4-oxo-6-deoxy-D-glucose + H2O (R06513, EC 4.2.1.46). Catalysed by dTDP-glucose 4,6-dehydratase: rfbB (ROD_21771), rffG (ROD_39591).
3) dTDP-4-oxo-6-deoxy-D-glucose <=> dTDP-4-dehydro-beta-L-rhamnose (R06514, EC 5.1.3.13). Catalysed by dTDP-4-dehydrorhamnose 3,5-epimerase: rfbC (ROD_21741).
4) dTDP-4-dehydro-beta-L-rhamnose <=> dTDP-L-rhamnose. dTDP-L-rhamnose + NADP+ <=> dTDP-4-dehydro-beta-L-rhamnose + NADPH + H+ (R02777, EC 1.1.1.133). Catalysed by dTDP-4-dehydrorhamnose reductase: rfbD (ROD_21761).

[Reaction sequence 63]
1) Octanoyl-[acp] <=> [Lipoyl-carrier protein E2]-N6-octanoyl-L-lysine. Octanoyl-[acp] + Lipoyl-carrier protein E2 <=> [Lipoyl-carrier protein E2]-N6-octanoyl-L-lysine + Acyl-carrier protein (R12427, EC 2.3.1.181). Catalysed by lipoyl(octanoyl) transferase: lipB (ROD_06481).
2) [Lipoyl-carrier protein E2]-N6-octanoyl-L-lysine <=> Enzyme N6-(dihydrolipoyl)lysine. [Lipoyl-carrier protein E2]-N6-octanoyl-L-lysine + [Fe-S] cluster scaffold protein carrying a [4Fe-4S]2+ cluster + 2 S-Adenosyl-L-methionine + 2 Reduced [2Fe-2S] ferredoxin + 8 H+ <=> Enzyme N6-(dihydrolipoyl)lysine + [Fe-S] cluster scaffold protein + 2 Hydrogen sulfide + 4 Fe2+ + 2 L-Methionine + 2 5'-Deoxyadenosine + 2 Oxidized [2Fe-2S] ferredoxin (R12423, EC 2.8.1.8). Catalysed by lipoyl synthase: lipA (ROD_06461).
3) From the substrate of step 1: Octanoyl-[acp] <=> [Glycine cleavage system H]-N6-octanoyl-L-lysine. Octanoyl-[acp] + Glycine cleavage system H <=> [Glycine cleavage system H]-N6-octanoyl-L-lysine + Acyl-carrier protein (R12428, EC 2.3.1.181). Catalysed by lipoyl(octanoyl) transferase: lipB.
4) [Glycine cleavage system H]-N6-octanoyl-L-lysine <=> Dihydrolipoylprotein. [Glycine cleavage system H]-N6-octanoyl-L-lysine + [Fe-S] cluster scaffold protein carrying a [4Fe-4S]2+ cluster + 2 S-Adenosyl-L-methionine + 2 Reduced [2Fe-2S] ferredoxin + 8 H+ <=> Dihydrolipoylprotein + [Fe-S] cluster scaffold protein + 2 Hydrogen sulfide + 4 Fe2+ + 2 L-Methionine + 2 5'-Deoxyadenosine + 2 Oxidized [2Fe-2S] ferredoxin (R12424, EC 2.8.1.8). Catalysed by lipoyl synthase: lipA.

The pathway described above: Metabolic pathways - Citrobacter rodentium
KEGG pathway cro01100
